A KEGG organism pathway
Organism: Chlamydia trachomatis L2b/UCH-2 (Prokaryotes > Bacteria > Chlamydiota > Chlamydia)
Projected from a reference pathway through KEGG orthologs, so not all of it need apply to this organism.

[Reaction sequence 1 (genes listed for only part of it)]
1. L-Aspartate => 4-Phospho-L-aspartate. ATP + L-Aspartate <=> ADP + 4-Phospho-L-aspartate (R00480, EC 2.7.2.4). Catalysed by aspartate kinase: L2BUCH2_00375.
2. 4-Phospho-L-aspartate => L-Aspartate 4-semialdehyde. L-Aspartate 4-semialdehyde + Orthophosphate + NADP+ <=> 4-Phospho-L-aspartate + NADPH + H+ (R02291, EC 1.2.1.11). Catalysed by aspartate-semialdehyde dehydrogenase: L2BUCH2_00376.
3. L-Aspartate 4-semialdehyde => (2S,4S)-4-Hydroxy-2,3,4,5-tetrahydrodipicolinate. L-Aspartate 4-semialdehyde + Pyruvate <=> (2S,4S)-4-Hydroxy-2,3,4,5-tetrahydrodipicolinate + H2O (R10147, EC 4.3.3.7). Catalysed by 4-hydroxy-tetrahydrodipicolinate synthase: L2BUCH2_00374.
4. (2S,4S)-4-Hydroxy-2,3,4,5-tetrahydrodipicolinate => 2,3,4,5-Tetrahydrodipicolinate. 2,3,4,5-Tetrahydrodipicolinate + NAD+ + H2O <=> (2S,4S)-4-Hydroxy-2,3,4,5-tetrahydrodipicolinate + NADH + H+ (R04198, EC 1.17.1.8). Catalysed by 4-hydroxy-tetrahydrodipicolinate reductase: L2BUCH2_00377. Alternatively: 2,3,4,5-Tetrahydrodipicolinate + NADP+ + H2O <=> (2S,4S)-4-Hydroxy-2,3,4,5-tetrahydrodipicolinate + NADPH + H+ (R04199, EC 1.17.1.8). Catalysed by 4-hydroxy-tetrahydrodipicolinate reductase: L2BUCH2_00377.
5. 2,3,4,5-Tetrahydrodipicolinate <=> LL-2,6-Diaminoheptanedioate. LL-2,6-Diaminoheptanedioate + 2-Oxoglutarate <=> 2,3,4,5-Tetrahydrodipicolinate + L-Glutamate + H2O (R07613, EC 2.6.1.83). Catalysed by LL-diaminopimelate aminotransferase: L2BUCH2_00404.
6. LL-2,6-Diaminoheptanedioate <=> meso-2,6-Diaminoheptanedioate (R02735, EC 5.1.1.7). Catalysed by diaminopimelate epimerase: L2BUCH2_00448.
7. meso-2,6-Diaminoheptanedioate => L-Lysine. Reaction R00451. No gene is listed for this step.

[Further reactions]
meso-2,6-Diaminoheptanedioate => UDP-N-acetylmuramoyl-L-alanyl-gamma-D-glutamyl-meso-2,6-diaminopimelate. ATP + UDP-N-acetylmuramoyl-L-alanyl-D-glutamate + meso-2,6-Diaminoheptanedioate <=> ADP + Orthophosphate + UDP-N-acetylmuramoyl-L-alanyl-gamma-D-glutamyl-meso-2,6-diaminopimelate (R02788, EC 6.3.2.13). Catalysed by UDP-N-acetylmuramoyl-L-alanyl-D-glutamate--2,6-diaminopimelate ligase: L2BUCH2_00274.
UDP-N-acetylmuramoyl-L-alanyl-gamma-D-glutamyl-meso-2,6-diaminopimelate => UDP-N-acetylmuramoyl-L-alanyl-D-glutamyl-6-carboxy-L-lysyl-D-alanyl-D-alanine. ATP + UDP-N-acetylmuramoyl-L-alanyl-gamma-D-glutamyl-meso-2,6-diaminopimelate + D-Alanyl-D-alanine <=> ADP + Orthophosphate + UDP-N-acetylmuramoyl-L-alanyl-D-glutamyl-6-carboxy-L-lysyl-D-alanyl-D-alanine (R04617, EC 6.3.2.10). Catalysed by UDP-N-acetylmuramoyl-tripeptide--D-alanyl-D-alanine ligase: L2BUCH2_00804.

This pathway is Lysine biosynthesis - Chlamydia trachomatis L2b/UCH-2.
KEGG pathway ctru00300
Class: Metabolism > Amino acid metabolism
